A KEGG organism pathway
Organism: Synechococcus sp. WH 7803 (Prokaryotes > Bacteria > Cyanobacteriota > Synechococcus)
The steps and any description are KEGG's general ones. This genome's genes are matched to them by orthology.

## Reaction sequence 1
Step 1: Pantothenate => D-4'-Phosphopantothenate. ATP + Pantothenate <=> ADP + D-4'-Phosphopantothenate (R03018, EC 2.7.1.33). Catalysed by type III pantothenate kinase: SynWH7803_2173.
Step 2: D-4'-Phosphopantothenate => (R)-4'-Phosphopantothenoyl-L-cysteine. CTP + D-4'-Phosphopantothenate + L-Cysteine <=> CMP + Diphosphate + (R)-4'-Phosphopantothenoyl-L-cysteine (R04231, EC 6.3.2.5). Catalysed by phosphopantothenoylcysteine decarboxylase / phosphopantothenate---cysteine ligase: dfp (SynWH7803_0351).
Step 3: (R)-4'-Phosphopantothenoyl-L-cysteine => Pantetheine 4'-phosphate. (R)-4'-Phosphopantothenoyl-L-cysteine <=> Pantetheine 4'-phosphate + CO2 (R03269, EC 4.1.1.36). Catalysed by phosphopantothenoylcysteine decarboxylase / phosphopantothenate---cysteine ligase: dfp.
Step 4: Pantetheine 4'-phosphate <=> Dephospho-CoA. ATP + Pantetheine 4'-phosphate <=> Diphosphate + Dephospho-CoA (R03035, EC 2.7.7.3). Catalysed by pantetheine-phosphate adenylyltransferase: coaD (SynWH7803_1268).
Step 5: Dephospho-CoA => CoA. ATP + Dephospho-CoA <=> ADP + CoA (R00130, EC 2.7.1.24). Catalysed by dephospho-CoA kinase: coaE (SynWH7803_2384).

## Reaction sequence 2 (genes listed for only part of it)
Step 1: L-Valine <=> 3-Methyl-2-oxobutanoic acid. L-Valine + 2-Oxoglutarate <=> 3-Methyl-2-oxobutanoic acid + L-Glutamate (R01214, EC 2.6.1.42). Catalysed by branched-chain amino acid aminotransferase: ilvE (SynWH7803_1276).
Step 2: 3-Methyl-2-oxobutanoic acid => 2-Dehydropantoate. 5,10-Methylenetetrahydrofolate + 3-Methyl-2-oxobutanoic acid + H2O <=> Tetrahydrofolate + 2-Dehydropantoate (R01226, EC 2.1.2.11). Catalysed by 3-methyl-2-oxobutanoate hydroxymethyltransferase: panB (SynWH7803_1760).
Step 3: 2-Dehydropantoate <=> (R)-Pantoate. Reaction R02472. No gene is listed for this step.
Step 4: New starting compound: L-Aspartate => beta-Alanine. Reaction R00489. No gene is listed for this step.
Step 5: (R)-Pantoate + beta-Alanine => Pantothenate. ATP + (R)-Pantoate + beta-Alanine <=> AMP + Diphosphate + Pantothenate (R02473, EC 6.3.2.1). Catalysed by pantoate ligase / CMP/dCMP kinase: SynWH7803_0474.

## Further reactions
  3-Aminopropanal => beta-Alanine. 3-Aminopropanal + NAD+ + H2O <=> beta-Alanine + NADH + H+ (R00904, EC 1.2.1.3). Catalysed by aldehyde dehydrogenase (NAD+): SynWH7803_0544.
  CoA + Apo-[acyl-carrier protein] => Acyl-carrier protein + Adenosine 3',5'-bisphosphate. CoA + Apo-[acyl-carrier protein] <=> Adenosine 3',5'-bisphosphate + Acyl-carrier protein (R01625, EC 2.7.8.-). Catalysed by 4'-phosphopantetheinyl transferase: SynWH7803_2171.
  Pyruvate => (S)-2-Acetolactate. (S)-2-Acetolactate + CO2 <=> 2 Pyruvate (R00226, EC 2.2.1.6). Catalysed by acetolactate synthase I/II/III large subunit: ilvB (SynWH7803_0645); acetolactate synthase I/III small subunit: ilvH (SynWH7803_1644).
  (S)-2-Acetolactate => (R)-2,3-Dihydroxy-3-methylbutanoate. (R)-2,3-Dihydroxy-3-methylbutanoate + NADP+ <=> (S)-2-Acetolactate + NADPH + H+ (R04439, EC 1.1.1.86). Catalysed by ketol-acid reductoisomerase: ilvC (SynWH7803_1765).
  (R)-2,3-Dihydroxy-3-methylbutanoate => 3-Methyl-2-oxobutanoic acid. (R)-2,3-Dihydroxy-3-methylbutanoate <=> 3-Methyl-2-oxobutanoic acid + H2O (R04441, EC 4.2.1.9). Catalysed by dihydroxy-acid dehydratase: ilvD (SynWH7803_1131).
  Pantetheine => Pantetheine 4'-phosphate. ATP + Pantetheine <=> ADP + Pantetheine 4'-phosphate (R02971, EC 2.7.1.33). Catalysed by type III pantothenate kinase: SynWH7803_2173.
  N-((R)-Pantothenoyl)-L-cysteine => (R)-4'-Phosphopantothenoyl-L-cysteine. ATP + N-((R)-Pantothenoyl)-L-cysteine <=> ADP + (R)-4'-Phosphopantothenoyl-L-cysteine (R04391, EC 2.7.1.33). Catalysed by type III pantothenate kinase: SynWH7803_2173.

Name of this pathway: Pantothenate and CoA biosynthesis - Synechococcus sp. WH 7803
KEGG pathway syx00770
Class: Metabolism > Metabolism of cofactors and vitamins

## Modules complete in this genome
  Valine/isoleucine biosynthesis, pyruvate => valine / 2-oxobutanoate => isoleucine (M00019)
  Coenzyme A biosynthesis, pantothenate => CoA (M00120)
